Model Exported from COBRA Toolbox (hongzhonglu/yeast_GEM_multi_omics_analysis): Cysteine and methionine metabolism
Organism: Saccharomyces cerevisiae S288C
17 reactions and 19 genes.

reaction | equation | compartment | EC | gene rule | PMID
5'-methylthioadenosine phosphorylase | 5'-S-methyl-5'-thioadenosine + phosphate => adenine + S-methyl-5-thio-alpha-D-ribose 1-phosphate | cytoplasm | - | MEU1 [YLR017W] | -
5-methylthioribose-1-phosphate isomerase | S-methyl-5-thio-alpha-D-ribose 1-phosphate <=> S-methyl-5-thio-D-ribulose 1-phosphate | cytoplasm | - | MRI1 [YPR118W] | -
5-methylthio-5-deoxy-D-ribulose 1-phosphate dehydratase | S-methyl-5-thio-D-ribulose 1-phosphate => 5-(methylsulfanyl)-2,3-dioxopentyl phosphate + H2O | cytoplasm | - | MDE1 [YJR024C] | -
2,3-diketo-5-methylthio-1-phosphopentane degradation reaction | 5-(methylsulfanyl)-2,3-dioxopentyl phosphate + 3 H2O => 4-methylthio-2-oxobutanoate + formate + 6 H+ + phosphate | cytoplasm | - | UTR4 [YEL038W] and ADI1 [YMR009W] | -
2-keto-4-methylthiobutyrate transamination | 4-methylthio-2-oxobutanoate + L-glutamate => 2-oxoglutarate + L-methionine | cytoplasm | - | BAT1 [YHR208W] or BAT2 [YJR148W] or ARO8 [YGL202W] or ARO9 [YHR137W] | -
2-aminobutanoate:2-oxoglutarate aminotransferase | 2-oxobutanoate + L-glutamate <=> 2-oxoglutarate + 2-aminobutanoate | cytoplasm | - | - | -
methionine adenosyltransferase | ATP + H2O + L-methionine => diphosphate + phosphate + S-adenosyl-L-methionine | cytoplasm | - | SAM2 [YDR502C] or SAM1 [YLR180W] | -
homocysteine S-methyltransferase | L-homocysteine + S-adenosyl-L-methionine => H+ + L-methionine + S-adenosyl-L-homocysteine | cytoplasm | - | MHT1 [YLL062C] or SAM4 [YPL273W] | -
N-Acyl-Aliphatic-L-Amino Acid Amidohydrolase | H2O + N(alpha)-acetyl-L-methionine <=> acetate + L-methionine | cytoplasm | - | - | -
adenosylhomocysteinase | H2O + S-adenosyl-L-homocysteine => adenosine + L-homocysteine | cytoplasm | - | SAH1 [YER043C] | -
methionine synthase | 5-methyltetrahydrofolate + L-homocysteine => L-methionine + THF | cytoplasm | - | MET6 [YER091C] | -
Iron sulfur cluster assembly protein 2, mitochondrial (Iron sulfur cluster scaffold protein 2) | S-sulfanyl-[L-cysteine desulfurase] + [disordered-form [Fe-S] cluster scaffold protein] => S-sulfanyl-[cysteine desulfurase]-[disordered-form scaffold protein] complex | cytoplasm | - | ISU2 [YOR226C] or ISU1 [YPL135W] | -
3-Sulfino-L-alanine 4-carboxy-lyase | H2O + 3-sulfino-L-alanine => H+ + L-alanine + sulphite | cytoplasm | - | - | -
Amino-Acid N-Acetyltransferase | CoA + H+ + N-acetyl-L-cysteine <=> acetyl-CoA + L-cysteine | cytoplasm | - | - | -
homoserine O-trans-acetylase | acetyl-CoA + L-homoserine => CoA + O-acetyl-L-homoserine | cytoplasm | - | MET2 [YNL277W] | -
O-acetylhomoserine (thiol)-lyase | hydrogen sulfide + O-acetyl-L-homoserine => acetate + L-homocysteine | cytoplasm | - | MET17 [YLR303W] | -
L-cysteate bisulfite-lyase (deaminating) | H2O + L-cysteate => ammonium + H+ + pyruvate + sulphite | cytoplasm | - | - | -